Cysteine Metabolism in Oxalobacter formigenes HOxBLS
Subsystem of EMBL GEMs Oxalobacter formigenes HOxBLS, a genome-scale metabolic model of Oxalobacter formigenes HOxBLS. It holds 14 reactions and 13 genes.
The model file names no subsystems; reactions are grouped by the subsystem or pathway that their identifiers have in BiGG, VMH, KEGG or MetaCyc, so a group may be only a fragment of its pathway.

1. Alanyl aminopeptidase (cys-gly), EC 3.4.13.18
   Cys-Gly + H2O -> L-Cysteine + Glycine  (cytosol)
   Genes: WP_005875517.1 or WP_005875863.1 or WP_005878913.1 or WP_020994878.1

2. Cysteine synthase  Thiosulfate, EC 2.5.1.47, 2.5.1.49, 4.2.99.8
   O-Acetyl-L-serine + Reduced thioredoxin + Thiosulfate <-> Acetate + L-Cysteine + H+ + Sulfite + Oxidized thioredoxin  (cytosol)
   Genes: WP_020994944.1

3. Cysteine Desulfhydrase, EC 4.4.1.8
   L-Cysteine + H2O -> Hydrogen sulfide + Ammonium + Pyruvate  (cytosol)
   Genes: WP_005877825.1 or WP_020994679.1 or WP_020994943.1

4. Cysteine synthase, EC 2.5.1.65
   O-Acetyl-L-serine + Hydrogen sulfide -> Acetate + L-Cysteine + H+  (cytosol)
   Genes: WP_005878034.1 or WP_020994944.1

5. Cysteine desulfurase
   L-Cysteine -> L-Alanine + Sulfur  (cytosol)
   Genes: WP_005878913.1

6. Cysteine synthase, EC 2.5.1.47, 2.5.1.65
   O-Acetyl-L-serine + Hydrogen sulfide -> Acetate + L-Cysteine  (cytosol)
   Genes: WP_020994944.1

7. Sulfate adenyltransferase, EC 2.7.7.4
   ATP + GTP + H2O + Sulfate -> Adenosine 5'-phosphosulfate + GDP + Phosphate + Diphosphate  (cytosol)
   Genes: WP_005879073.1

8. Adenylyl-sulfate kinase, EC 2.7.1.25
   Adenosine 5'-phosphosulfate + ATP -> ADP + H+ + 3'-Phosphoadenylyl sulfate  (cytosol)

9. Phosphoadenylyl-sulfate reductase (thioredoxin), EC 1.8.4.8
   3'-Phosphoadenylyl sulfate + Reduced thioredoxin -> 2 H+ + Adenosine 3',5'-bisphosphate + Sulfite + Oxidized thioredoxin  (cytosol)
   Genes: WP_020995362.1

10. 3',5'-bisphosphate nucleotidase, EC 3.1.3.7
   H2O + Adenosine 3',5'-bisphosphate -> AMP + Phosphate  (cytosol)

11. Phosphoadenylyl-sulfate reductase (glutaredoxin), EC 1.8.4.8
   Glutaredoxin (reduced) + 3'-Phosphoadenylyl sulfate -> Glutaredoxin (oxidized) + 2 H+ + Adenosine 3',5'-bisphosphate + Sulfite  (cytosol)
   Genes: WP_020994701.1

12. Serine O-acetyltransferase, EC 2.3.1.30
   Acetyl-CoA + L-Serine <-> O-Acetyl-L-serine + CoA  (cytosol)
   Genes: WP_005875565.1

13. O-acetyl-L-serine sulfhydrylase, EC 2.5.1.47
   O-Acetyl-L-serine + Thiosulfate -> Acetate + S-Sulfo-L-cysteine  (cytosol)
   Genes: WP_005878034.1 or WP_020994944.1

14. S-sulfo-L-cysteine sulfite lyase
   2 Reduced glutathione + S-Sulfo-L-cysteine -> L-Cysteine + Oxidized glutathione + H+ + Sulfite  (cytosol)